EMBL GEMs Campylobacter gracilis ATCC 33236: genome-scale metabolic model of Campylobacter gracilis ATCC 33236
Built automatically with CarveMe from the RefSeq genome (Machado et al. 2018, PMID 30192979).

The model has 998 reactions, 821 metabolites and 429 genes. Metabolites by compartment: cytosol 592, periplasm 132, extracellular space 97.
The model file names no subsystems; reactions are grouped by the subsystem or pathway that their identifiers have in BiGG, VMH, KEGG or MetaCyc, so a group may be only a fragment of its pathway.

Subsystems (reactions, genes):
- Exchange and demand reactions: 101, 0
- Cofactor and Prosthetic Group Biosynthesis: 100, 74
- Cell Envelope Biosynthesis: 93, 27
- Transport, Inner Membrane: 82, 17
- Glycerophospholipid metabolism: 64, 5
- Transport, Outer Membrane Porin: 54, 2
- Nucleotide Salvage Pathway: 46, 20
- Transport: 45, 38
- Transport, extracellular: 28, 13
- Inorganic Ion Transport and Metabolism: 28, 10
- Alternate Carbon Metabolism: 25, 19
- Purine and Pyrimidine Biosynthesis: 20, 18
- Tyrosine, Tryptophan, and Phenylalanine Metabolism: 19, 19
- Methionine Metabolism: 18, 9
- Lipopolysaccharide Biosynthesis / Recycling: 18, 6
- Arginine and proline metabolism: 15, 13
- Valine, leucine, and isoleucine metabolism: 15, 11
- Threonine and Lysine Metabolism: 13, 15
- Histidine metabolism: 11, 8
- Glycolysis / Gluconeogenesis: 10, 10
- Membrane Lipid Metabolism: 9, 10
- Vitamins and Cofactor Biosynthesis: 9, 7
- Oxidative Phosphorylation: 9, 6
- Glycine and Serine Metabolism: 9, 11
- Transport, Outer Membrane: 8, 2
- Folate Metabolism: 8, 5
- Murein Recycling: 7, 3
- Amino acids and related molecules: 7, 5
- Nitrogen metabolism: 7, 7
- Alanine and Aspartate Metabolism: 7, 7
- Cysteine Metabolism: 6, 8
- Pentose phosphate pathway: 6, 5
- Pyruvate metabolism: 5, 4
- Glutamate metabolism: 5, 5
- Reactions with no subsystem: 5, 3
- Anaplerotic Reactions: 5, 4
- Amino Acid Metabolism: 4, 4
- Riboflavin metabolism: 3, 4
- Lysine biosynthesis: 3, 2
- Respiratory chain: 3, 9
- Citric Acid Cycle: 3, 4
- Folate biosynthesis: 3, 1
- TCA cycle: 3, 6
- Murein Biosynthesis: 3, 4
- Thiamine metabolism: 2, 1
- Methylglyoxal Metabolism: 2, 1
- Butanoate metabolism: 2, 2
- Fatty acid synthesis: 2, 4
- Glycerolipid Synthesis: 2, 1
- Wood Ljungadhl Pathway: 2, 3
- Pyrimidine metabolism: 2, 2
- Pyrimidine catabolism: 2, 1
- Fatty Acid Metabolism: 2, 0
- Central Metabolism: 2, 4
- Glyoxylate Metabolism: 2, 1
- Glyoxylate and dicarboxylate metabolism: 2, 1
- Nitrite metabolism: 2, 2
- Biomass and maintenance functions: 2, 2
- Respiration: 2, 2
- Nucleotides and nucleic acids: 2, 4
- Aminosugars metabolism: 1, 0
- IMP Biosynthesis: 1, 1
- Stickland Reaction: 1, 1
- Sulfur metabolism: 1, 0
- Carbohydrates and related molecules: 1, 2
- ROS Detoxification: 1, 1
- Nucleotide Metabolism: 1, 1
- UTP/CTP de novo Synthesis: 1, 1
- Methane metabolism: 1, 2
- Energy Metabolism: 1, 0
- Glycerolipid metabolism: 1, 0
- Polyprenyl Metabolism: 1, 1
- Nicotinate and nicotinamide metabolism: 1, 1
- Nitrate Reduction Pathway: 1, 0
- Photorespiration/Glyoxylate Degredation: 1, 1
- Glycolysis: 1, 0
- Nucleotides: 1, 1
- Fructose and mannose metabolism: 1, 1
- Secondary transporters: 1, 0
- Oxidoreduction of electron transfer metabolites: 1, 0
- FUM transport: 1, 3
- Glycine, serine, alanine, and threonine metabolism: 1, 0
- Nucleotide interconversion: 1, 1
- Aminosugar metabolism: 1, 1

Biomass reaction Biomass reaction: 0.000215957 10-Formyltetrahydrofolate + 0.497466 L-Alanine + 0.000215957 S-Adenosyl-L-methionine + 0.286451 L-Arginine + 0.233442 L-Asparagine + 0.233442 L-Aspartate + 52.4155 ATP + 0.00504062 Calcium + 0.00504062 Chloride + 0.000557809 Coenzyme A + 9.68419e-05 Co2+ + 0.129292 CTP + 0.000686609 Cu2+ + 0.0886878 L-Cysteine + 0.0253397 DATP + 0.0261638 DCTP + 0.0261638 DGTP + 0.0253397 DTTP + 0.000215957 Flavin adenine dinucleotide oxidized + 0.00650293 Fe2+ + 0.00756142 Fe3+ + 0.254849 L-Glutamine + 0.254849 L-Glutamate + 0.59329 Glycine + 0.208303 GTP + 47.0666 H2O + 0.0917461 L-Histidine + 0.281354 L-Isoleucine + 0.189029 Potassium + 0.436303 L-Leucine + 0.332324 L-Lysine + 0.148832 L-Methionine + 0.00840103 Magnesium + 0.000215957 5,10-Methylenetetrahydrofolate + 0.000669178 Mn2+ + 9.68419e-05 Menaquinol 8 + 0.00177318 Nicotinamide adenine dinucleotide + 0.000432883 Nicotinamide adenine dinucleotide phosphate + 0.179414 L-Phenylalanine + 0.214074 L-Proline + 0.000215957 Pyridoxal 5'-phosphate + 0.000215957 Riboflavin + 0.208977 L-Serine + 0.004201 Sulfate + 0.000215957 5,6,7,8-Tetrahydrofolate + 0.000215957 Thiamine diphosphate + 0.245675 L-Threonine + 0.0550478 L-Tryptophan + 0.133541 L-Tyrosine + 0.0968419 Undecaprenyl-diphospho-N-acetylmuramoyl-(N-acetylglucosamine)-L-ala-D-glu-meso-2,6-diaminopimeloyl-D-ala-D-ala + 0.139553 UTP + 0.409798 L-Valine + 0.000330231 Zinc => 52.2462 ADP + 52.2462 H+ + 52.242 Phosphate + 0.749462 Diphosphate